One subsystem of Escherichia_23 (cgj-tang/MAMBO_MCMC_run), a genome-scale metabolic model of Escherichia coli O26:H11 str. 11368: 3 reactions and 5 genes.
The model file names no subsystems; reactions are grouped by the subsystem or pathway that their identifiers have in BiGG, VMH, KEGG or MetaCyc, so a group may be only a fragment of its pathway.

1. (5-Glutamyl)-peptide:amino-acid 5-glutamyltransferase, EC 2.3.2.2
   L-Glutamate + L-3-Cyanoalanine ⇌ H2O + gamma-Glutamyl-beta-cyanoalanine  (cytosol_0)
   Genes: (fig|573235.3.peg.2944) or (fig|573235.3.peg.4645)

2. formamide hydro lyase cyanide forming, EC 2.7.1.59, 4.2.1.66, 5.1.3.8
   Formamide ⇌ H2O + HCN  (cytosol_0)
   Genes: fig|573235.3.peg.4294

3. (Z)-phenylacetaldehyde-oxime hydro-lyase, EC 4.99.1.7
   (Z)-Phenylacetaldehyde oxime ⇌ H2O + Benzyl cyanide  (cytosol_0)
   Genes: (fig|573235.3.peg.1728) or (fig|573235.3.peg.5333)

Genes: fig|573235.3.peg.2944, fig|573235.3.peg.4645, fig|573235.3.peg.4294, fig|573235.3.peg.1728, fig|573235.3.peg.5333

Subsystem: Cyanoamino acid metabolism